One subsystem of Gut microbiome atlas model msp_0037, a genome-scale metabolic model of Bacteroides salyersiae (metagenomic species pangenome msp_0037): 3 reactions.
The model file names no subsystems; reactions are grouped by the subsystem or pathway that their identifiers have in BiGG, VMH, KEGG or MetaCyc, so a group may be only a fragment of its pathway.

1. epsilon-Caprolactone lactonohydrolase, EC 3.1.1.17
   H2O + 2-Oxepanone → H+ + 6-Hydroxyhexanoate  (cytosol)

2. 6-Hydroxyhexanoate:NADP+ oxidoreductase, EC 1.1.1.2
   NADPH + H+ + 6-Oxohexanoate → NADP + 6-Hydroxyhexanoate  (cytosol)

3. dicarboxylate acyl-coa dehydrogenase (c6:0), EC 1.3.99.-
   FADH2 + 5-Carboxy-2-pentenoyl-CoA → FAD + Adipyl-CoA  (cytosol)

Subsystem: Caprolactam degradation